One subsystem of Gut microbiome atlas model msp_0585, a genome-scale metabolic model of Methanobrevibacter smithii 1 (metagenomic species pangenome msp_0585): 7 reactions.
The model file names no subsystems; reactions are grouped by the subsystem or pathway that their identifiers have in BiGG, VMH, KEGG or MetaCyc, so a group may be only a fragment of its pathway.

- 2-Oxoglutarate + L-Tyrosine <-> L-Glutamate + p-hydroxyphenylpyruvate in the cytosol. L-Tyrosine:2-oxoglutarate aminotransferase (EC 2.6.1.1, 2.6.1.1, 2.6.1.9, 2.6.1.5, 2.6.1.57, 2.6.1.9), no gene assigned.
- ATP + CoA + H+ + Succinylbenzoate -> PPi + AMP + Succinylbenzoyl-CoA in the cytosol. O-Succinylbenzoate:CoA ligase (AMP-forming) (EC 6.2.1.26), no gene assigned.
- H+ + 3-Octaprenyl-4-hydroxybenzoate -> CO2 + 2-Octaprenylphenol in the cytosol. Octaprenyl-hydroxybenzoate decarboxylase (EC 4.1.1.-), no gene assigned.
- S-Adenosyl-L-methionine + 2-Octaprenyl-6-methoxy-1,4-benzoquinone -> S-Adenosyl-homocysteine + H+ + 2-Octaprenyl-3-methyl-6-methoxy-1,4-benzoquinone in the cytosol. rxn03397 (EC 2.1.1.-), no gene assigned.
- S-Adenosyl-L-methionine + Demethylphylloquinone -> S-Adenosyl-homocysteine + H+ + Vitamin K1 in the cytosol. rxn04674 (EC 2.1.1.-), no gene assigned.
- S-Adenosyl-L-methionine + H+ + 2dmmq7 -> S-Adenosyl-homocysteine + mql7 in the cytosol. s-adenosylmethione:2-demethylmenaquinol methyltransferase (EC 2.1.1.-), no gene assigned.
- CO2 + 2-Polyprenylphenol <-> H+ + 4-Hydroxy-3-polyprenylbenzoate in the cytosol. rxn11642 (EC 4.1.1.-), no gene assigned.

Subsystem: Ubiquinone and other terpenoid-quinone biosynthesis